Arginine and proline metabolism in Corynebacterium urealyticum DSM 7111
Subsystem of 1267754.3 (emmamglass/Bacterial_Pathogens_GENRE_Database), a genome-scale metabolic model of Corynebacterium urealyticum DSM 7111. It holds 22 reactions and 19 genes.
The model file names no subsystems; reactions are grouped by the subsystem or pathway that their identifiers have in BiGG, VMH, KEGG or MetaCyc, so a group may be only a fragment of its pathway.
The model names genes by KEGG entries, such as cur:cu0219. These are probably homologs, not this organism's own genes.

1. HPROa (rxn30397_c), EC 1.5.1.2
   trans-4-Hydroxy-L-proline + NAD ⇌ 3-Hydroxy-L-1-pyrroline-5-carboxylate + NADH + 2 H+  (cytosol)
   Genes: cur:cu0219

2. L-hydroxyproline dehydrogenase (NADP) (rxn30398_c), EC 1.5.1.2
   NADP + trans-4-Hydroxy-L-proline ⇌ NADPH + 2 H+ + 3-Hydroxy-L-1-pyrroline-5-carboxylate  (cytosol)
   Genes: cur:cu0219

3. 4-Guanidinobutanamide amidohydrolase (rxn38142_c), EC 3.5.1.4
   4-Guanidinobutanamide + H2O → 4-Guanidinobutanoate + NH3  (cytosol)
   Genes: lagg:B0E33_10030 or cur:cu1060 or cua:CU7111_0140

4. Urea-1-carboxylate amidohydrolase (rxn00002_c), EC 3.5.1.54
   Allophanate + H2O + 3 H+ → 2 CO2 + 2 NH3  (cytosol)
   Genes: acb:A1S_1269

5. L-erythro-4-Hydroxyglutamate:NAD+ oxidoreductase (rxn03424_c), EC 1.5.1.12, 1.5.99.8
   4-Hydroxy-L-glutamate + NADH + 2 H+ ⇌ L-4-Hydroxyglutamatesemialdehyde + H2O + NAD  (cytosol)
   Genes: cua:CU7111_1455

6. 2-N-acetyl-L-ornithine:2-oxoglutarate 5-aminotransferase (rxn30089_c), EC 2.6.1.11
   2-Oxoglutarate + N-Acetylornithine ⇌ 2-Acetamido-5-oxopentanoate + L-Glutamate  (cytosol)
   Genes: cur:cu1114

7. 2-N-acetyl-L-ornithine:L-glutamate N-acetyltransferase (rxn38121_c), EC 2.3.1.35
   N-Acetylornithine + L-Glutamate ⇌ Ornithine + N-Acetyl-L-glutamate  (cytosol)
   Genes: cur:cu1116

8. L-Ornithine Ammonia-Lyase (Cyclizing; L-Proline-Forming) (rxn00471_c), EC 4.3.1.12
   Ornithine → L-Proline + NH3  (cytosol)
   Genes: car:cauri_1343 or cef:CE2115

9. 1-pyrroline-5-carboxylate reductase (rxn38909_c), EC 1.5.1.2
   L-Proline + NADP ⇌ 1-Pyrroline-5-carboxylate + NADPH + 2 H+  (cytosol)
   Genes: cur:cu0219

10. 1-pyrroline-5-carboxylate reductase (rxn38910_c), EC 1.5.1.2
   NAD + L-Proline ⇌ NADH + 2 H+ + 1-Pyrroline-5-carboxylate  (cytosol)
   Genes: cur:cu0219

11. L-proline:(acceptor) oxidoreductase (rxn05947_c), EC 1.5.99.8
   L-Proline + A ⇌ 1-Pyrroline-5-carboxylate + AH2  (cytosol)
   Genes: cua:CU7111_1455

12. rxn05776 (rxn05776_c), EC 3.4.11.5
   L-Proline → H2O  (cytosol)
   Genes: lgu:LG3211_0320

13. Proline Racemase (rxn00933_c), EC 5.1.1.4
   L-Proline → D-Proline  (cytosol)
   Genes: hdi:HDIA_0807

14. Carbamoyl-phosphate:L-ornithine carbamoyltransferase (rxn28051_c), EC 2.1.3.3
   Ornithine + Carbamoylphosphate → Citrulline + Phosphate + H+  (cytosol)
   Genes: cur:cu1113

15. Canavanase (rxn19181_c), EC 3.5.3.1
   H2O + L-Arginine ⇌ Ornithine + Urea  (cytosol)

16. ACETYLGLUTKIN-RXN (rxn30332_c), EC 2.7.2.8
   ATP + N-Acetyl-L-glutamate ⇌ n-acetylglutamyl-phosphate + ADP  (cytosol)
   Genes: cur:cu1115

17. N-Acetyl-G-Glutamyl-Phosphate Reductase, Irreversible, Mitochondrial (rxn30339_c), EC 1.2.1.38
   NADPH + H+ + n-acetylglutamyl-phosphate ⇌ NADP + Phosphate + 2-Acetamido-5-oxopentanoate  (cytosol)
   Genes: cur:cu1117

18. Amino-Acid N-Acetyltransferase (rxn33610_c), EC 2.3.1.1
   Acetyl-CoA + L-Glutamate → CoA + H+ + N-Acetyl-L-glutamate  (cytosol)
   Genes: cur:cu1116 or cur:cu1723

19. L-Glutamate 5-semialdehyde:NAD+ oxidoreductase (rxn33820_c), EC 1.2.1.88, 1.5.1.12
   H2O + NAD + L-Glutamate5-semialdehyde ⇌ NADH + L-Glutamate + 2 H+  (cytosol)
   Genes: cua:CU7111_1455

20. ATP-L-glutamate 5-phosphotransferase (rxn38123_c), EC 2.7.2.11
   ATP + L-Glutamate ⇌ ADP + L-Glutamyl 5-phosphate  (cytosol)
   Genes: cur:cu1365

21. Glutamate-5-Semialdehyde Dehydrogenase, Glyoxysome (rxn34567_c), EC 1.2.1.41
   L-Glutamyl 5-phosphate + NADPH + H+ → L-Glutamate5-semialdehyde + NADP + Phosphate  (cytosol)
   Genes: cua:CU7111_1344

22. Creatinine iminohydrolase (rxn02090_c), EC 3.5.4.1, 3.5.4.21
   Creatinine + H2O + H+ ⇌ N-Methylhydantoin + NH3  (cytosol)
   Genes: sfa:Sfla_2548

Genes: cur:cu0219, cur:cu1116, cur:cu1723, car:cauri_1343, cef:CE2115, cur:cu1115, lagg:B0E33_10030, cur:cu1060, cua:CU7111_0140, acb:A1S_1269, lgu:LG3211_0320, cua:CU7111_1344, cur:cu1113, cua:CU7111_1455, hdi:HDIA_0807, cur:cu1114, cur:cu1117, cur:cu1365, sfa:Sfla_2548